Path2Models BMID000000141024: Methane metabolism
Organism: Streptococcus pneumoniae (strain Taiwan19F-14)
18 reactions and 30 genes.
The model assigns no subsystems; reactions are grouped by the KEGG pathway of their KEGG reaction, so a group may be only a fragment of its pathway. Arrows are two-way because the pipeline did not curate directions.

1. D-fructose-1,6-bisphosphate D-glyceraldehyde-3-phosphate-lyase (glycerone-phosphate-forming) (MNXR2184_i), EC 4.1.2.13
   D-fructofuranose 1,6-bisphosphate(4-) ⇌ D-glyceraldehyde 3-phosphate + glycerone phosphate  (intracellular)
   Genes: SPT_0631 or MetaCyc_GI07_623_MONOMER

2. ATP:glycerone phosphotransferase (MNXR1537_i), EC 2.7.1.29
   H(+) + ADP + glycerone phosphate ⇌ ATP + glycerone  (intracellular)
   Genes: MetaCyc_GI07_476_MONOMER

3. 2-Phospho-D-glycerate 2,3-phosphomutase (MNXR4195_i), EC 5.4.2.1, 5.4.2.4
   3-phospho-D-glycerate ⇌ 2-phospho-D-glycerate  (intracellular)
   Genes: SPT_0286 or SPT_1220 or SPT_1595 or MetaCyc_GI07_62_MONOMER or MetaCyc_GI07_283_MONOMER or MetaCyc_GI07_1187_MONOMER or MetaCyc_GI07_1556_MONOMER

4. 2-phospho-D-glycerate hydro-lyase (phosphoenolpyruvate-forming) (MNXR1898_i), EC 4.2.1.11
   H2O + phosphoenolpyruvate ⇌ 2-phospho-D-glycerate  (intracellular)
   Genes: SPT_1173 or MetaCyc_GI07_1141_MONOMER

5. ATP:D-fructose-6-phosphate 1-phosphotransferase (MNXR39694_i), EC 2.7.1.11
   H(+) + D-fructofuranose 1,6-bisphosphate(4-) + ADP ⇌ ATP + beta-D-fructofuranose 6-phosphate(2-)  (intracellular)
   Genes: SPT_1303 or MetaCyc_GI07_1268_MONOMER

6. D-Fructose-1,6-bisphosphate 1-phosphohydrolase (MNXR39683_i), EC 3.1.3.11
   H2O + D-fructofuranose 1,6-bisphosphate(4-) ⇌ beta-D-fructofuranose 6-phosphate(2-) + phosphate  (intracellular)
   Genes: SPT_1303

7. acetyl-CoA:phosphate acetyltransferase (MNXR4502_i), EC 2.3.1.8
   CoA + acetyl phosphate(2-) ⇌ acetyl-CoA(4-) + phosphate  (intracellular)
   Genes: SPT_1145 or MetaCyc_GI07_1115_MONOMER

8. pyruvate:ferredoxin 2-oxidoreductase (CoA-acetylating) (MNXR56605_i), EC 1.2.7.-, 1.2.7.1
   H(+) + CO(2) + reduced ferredoxin + acetyl-CoA(4-) ⇌ CoA + oxidized ferredoxin + pyruvate  (intracellular)
   Genes: SPT_0299 or SPT_0498 or SPT_1187 or SPT_1188 or SPT_1189 or SPT_1190

9. ATP:pyruvate,water phosphotransferase (MNXR4414_i), EC 2.7.9.2
   H2O + pyruvate + ATP ⇌ 2 H(+) + AMP + phosphoenolpyruvate + phosphate  (intracellular)
   Genes: SPT_1302

10. phosphate:oxaloacetate carboxy-lyase (adding phosphate;phosphoenolpyruvate-forming) (MNXR4381_i), EC 4.1.1.31
   H(+) + oxaloacetate + phosphate ⇌ CO(2) + H2O + phosphoenolpyruvate  (intracellular)
   Genes: SPT_1111

11. Formate:NAD+ oxidoreductase (MNXR2200_i), EC 1.2.1.2
   formate + NAD(+) ⇌ NADH(2-) + CO(2)  (intracellular)

12. methanol:NAD+ oxidoreductase (MNXR640_i), EC 1.1.1.244
   H(+) + NADH(2-) + formaldehyde ⇌ methanol + NAD(+)  (intracellular)
   Genes: MetaCyc_GI07_2115_MONOMER

13. (S)-malate:NAD+ oxidoreductase (MNXR3464_i), EC 1.1.1.299, 1.1.1.37, 1.1.1.38
   H(+) + NADH(2-) + oxaloacetate ⇌ NAD(+) + (S)-malate  (intracellular)
   Genes: MetaCyc_GI07_984_MONOMER

14. ATP:acetate phosphotransferase (MNXR390_i), EC 2.7.2.1, 2.7.2.15
   acetyl phosphate(2-) + ADP ⇌ acetate + ATP  (intracellular)
   Genes: SPT_2039 or MetaCyc_GI07_1985_MONOMER

15. S-(hydroxymethyl)glutathione synthase (MNXR2064_i), EC 4.4.1.22
   formaldehyde + glutathione ⇌ S-(hydroxymethyl)glutathione(1-)  (intracellular)

16. 5,10-Methylenetetrahydrofolate:glycine hydroxymethyltransferase (MNXR2619_i), EC 2.1.2.1
   (6R)-5,10-methylenetetrahydrofolate + H2O + glycine ⇌ L-serine + (6S)-5,6,7,8-tetrahydrofolate  (intracellular)
   Genes: SPT_1076 or MetaCyc_GI07_1050_MONOMER

17. 5,10-methylenetetrahydromethanopterin:glycine hydroxymethyltransferase (MNXR18595_i), EC 2.1.2.-, 2.1.2.1
   H2O + glycine + 5,10-methylenetetrahydromethanopterin(3-) ⇌ L-serine + 5,6,7,8-tetrahydromethanopterin(3-)  (intracellular)
   Genes: SPT_1076

18. L-Serine:glyoxylate aminotransferase (MNXR5465_i), EC 2.6.1.45
   L-serine + glyoxylate ⇌ glycine + 3-hydroxypyruvate  (intracellular)
   Genes: SPT_1076